Amino sugar and nucleotide sugar metabolism in an organism that the file does not name
Subsystem of ecKmarx_batch (ecModels, model), a genome-scale metabolic model of an organism that the file does not name. It holds 20 reactions and 13 genes.

reaction | equation | compartment | EC | gene rule | PMID
r_0117No1: ATP:D-glucosamine 6-phosphotransferase (No1) | ATP + D-glucosamine + H+ + 4.9781e-06 prot_W0TF55 -> ADP + alpha-D-glucosamine 6-phosphate | cytoplasm | - | HXK1 | -
r_0116: D-glucosamine-6-phosphate aminohydrolase (ketol isomerizing); | alpha-D-glucosamine 6-phosphate + H2O -> ammonium + D-fructose 6-phosphate + H+ | cytoplasm | 3.5.99.6 | - | -
r_0116_REV: D-glucosamine-6-phosphate aminohydrolase (ketol isomerizing); (reversible) | ammonium + D-fructose 6-phosphate + H+ -> alpha-D-glucosamine 6-phosphate + H2O | cytoplasm | 3.5.99.6 | - | -
r_0118: acetyl-CoA:D-glucosamine-6-phosphate N-acetyltransferase | acetyl-CoA + alpha-D-glucosamine 6-phosphate -> CoA + 2 H+ + N-acetyl-D-glucosamine 6-phosphate | cytoplasm | 2.3.1.4 | GNA1 | -
r_0119No1: N-Acetyl-D-glucosamine 1-phosphate 1,6-phosphomutase (No1) | 2 H+ + N-acetyl-D-glucosamine 6-phosphate + 9.4482e-05 prot_W0TFE1 -> N-acetyl-alpha-D-glucosamine 1-phosphate | cytoplasm | - | PCM1 | -
r_0114: UTP:N-acetyl-alpha-D-glucosamine-1-phosphate uridylyltransferase | N-acetyl-alpha-D-glucosamine 1-phosphate + UTP -> diphosphate + H+ + UDP-N-acetyl-alpha-D-glucosamine | cytoplasm | 2.7.7.23 | QRI1 | -
r_0115: UDP-N-acetyl-D-glucosamine 4-epimerase | UDP-N-acetyl-alpha-D-glucosamine -> UDP-N-acetyl-D-galactosamine | cytoplasm | 5.1.3.2, 5.1.3.7 | GAL10 | -
r_0115_REV: UDP-N-acetyl-D-glucosamine 4-epimerase (reversible) | UDP-N-acetyl-D-galactosamine -> UDP-N-acetyl-alpha-D-glucosamine | cytoplasm | 5.1.3.2, 5.1.3.7 | GAL10 | -
r_0121: UDP-N-acetyl-alpha-D-glucosamine[c] => chitin[c]+UDP[c] | UDP-N-acetyl-alpha-D-glucosamine -> chitin + H+ + UDP | cytoplasm | - | CHS1 or CHS2 or CHS3 | -
r_0120: chitin[c]+H2O[c]<=>N-acetyl-D-glucosamine[c] | chitin + H2O -> N-acetyl-D-glucosamine | cytoplasm | - | CTS1 or CTS2 | -
r_0120_REV: chitin[c]+H2O[c]<=>N-acetyl-D-glucosamine[c] (reversible) | N-acetyl-D-glucosamine -> chitin + H2O | cytoplasm | - | CTS1 or CTS2 | -
r_0119_REVNo1: N-Acetyl-D-glucosamine 1-phosphate 1,6-phosphomutase (reversible) (No1) | N-acetyl-alpha-D-glucosamine 1-phosphate + 9.4482e-05 prot_W0TFE1 -> 2 H+ + N-acetyl-D-glucosamine 6-phosphate | cytoplasm | - | PCM1 | -
arm_r_0113: NADH:ferricytochrome-b5 oxidoreductase (arm) | 2 ferricytochrome b5 [mitochondrion] + NADH [cytoplasm] -> pmet_r_0113 [mitochondrion] | several | - | CBR1 or MCR1 or PGA3 | -
r_0113No1: NADH:ferricytochrome-b5 oxidoreductase (No1) | pmet_r_0113 [mitochondrion] + 2.5253e-07 prot_W0T9S4 [cytoplasm] -> 2 ferrocytochrome b5 [mitochondrion] + H+ [mitochondrion] + NAD [mitochondrion] | several | - | CBR1 | -
arm_r_0113_REV: NADH:ferricytochrome-b5 oxidoreductase (reversible) (arm) | 2 ferrocytochrome b5 + H+ + NAD -> pmet_r_0113_REV | mitochondrion | - | CBR1 or MCR1 or PGA3 | -
r_0113_REVNo1: NADH:ferricytochrome-b5 oxidoreductase (reversible) (No1) | 9.2593e-07 prot_W0T9S4 [cytoplasm] + pmet_r_0113_REV [mitochondrion] -> 2 ferricytochrome b5 [mitochondrion] + NADH [cytoplasm] | several | - | CBR1 | -
r_0113_REVNo2: NADH:ferricytochrome-b5 oxidoreductase (reversible) (No2) | 9.2593e-07 prot_W0T804 [cytoplasm] + pmet_r_0113_REV [mitochondrion] -> 2 ferricytochrome b5 [mitochondrion] + NADH [cytoplasm] | several | - | MCR1 | -
r_0113_REVNo3: NADH:ferricytochrome-b5 oxidoreductase (reversible) (No3) | 9.2593e-07 prot_W0TFF3 [cytoplasm] + pmet_r_0113_REV [mitochondrion] -> 2 ferricytochrome b5 [mitochondrion] + NADH [cytoplasm] | several | - | PGA3 | -
r_0113No2: NADH:ferricytochrome-b5 oxidoreductase (No2) | pmet_r_0113 [mitochondrion] + 2.5253e-07 prot_W0T804 [cytoplasm] -> 2 ferrocytochrome b5 [mitochondrion] + H+ [mitochondrion] + NAD [mitochondrion] | several | - | MCR1 | -
r_0113No3: NADH:ferricytochrome-b5 oxidoreductase (No3) | pmet_r_0113 [mitochondrion] + 2.5253e-07 prot_W0TFF3 [cytoplasm] -> 2 ferrocytochrome b5 [mitochondrion] + H+ [mitochondrion] + NAD [mitochondrion] | several | - | PGA3 | -

Genes: QRI1, GAL10, GNA1, CTS1, CTS2, CHS1, CHS2, CHS3, CBR1, MCR1, PGA3, HXK1, PCM1